Cardiolipin Biosynthesis CL(12:0/14:1(11Z)/16:1(9Z)/30:0) (SMP0005675, PW006473)

Organism: Saccharomyces cerevisiae
Category: Metabolite Pathway / Metabolic

Description:
The biosynthesis of cardiolipin (CL) begins in the endoplasmic reticulum. Glycerone phosphate interacts with an NADPH resulting in the release of NADP and glycerol 3-phosphate. Glycerol 3-phosphate reacts with glycerol-3-phosphate O-acyltransferase resulting in the release of 1-acyl-sn-glycerol 3-phosphate (lysophosphatidic acid or LysoPA). The resulting compound reacts with an acyl-CoA via lysophosphatidate acyltransferase, resulting in the release of a phosphatidic acid (PA or 1,2-diacyl-sn-glycerol 3-phosphate). Phosphatidic acid is transported to the mitochondrial outer membrane. Once in, it gets transported into the mitochondrial inner membrane. The phosphatidic acid reacts with cytidine triphosphate through a phosphatidate cytidyltransferase resulting in the release of a CDP-diacylglycerol (CDP-DG). The resulting compound reacts with a glycerol 3-phosphate through a CDP-diacylglycerol-glycerol-3-phosphate 3-phosphatidyltransferase resulting in the release of cytidine monophosphate and phosphatidylglycerophosphate (PGP). PGP reacts with phosphatidylglycerophosphatase GEP4 resulting in the release of phosphatidylglycerol (PG). PG reacts with a CDP-DG through a cardiolipin synthase resulting in the release of CL and cytidine monophosphate. Cardiolipin remodelling begins with the removal of an acyl chain to form 1-monolysocardiolipin (1-MLCL) via the lipase Cld1p. This is followed by the enzyme Taz1p transferring an acyl chain from a phospholipid (e.g. phosphatidylcholine) to reform cardiolipin.

Proteins:
Glycerol-3-phosphate O-acyltransferase 2 (GPT2, P36148); Glycerol-3-phosphate O-acyltransferase 1 (SCT1, P32784); acyl-CoA:lyso-phospholipid acyltransferase (ALE1, Q08548); Probable 1-acyl-sn-glycerol-3-phosphate acyltransferase (SLC1, P33333); Lipase 4 (TGL4, P36165); Lysophosphatidic acid:oleoyl-CoA acyltransferase 1 (LOA1, Q06508); Lipase 5 (TGL5, Q12043); CDP-diacylglycerol--glycerol-3-phosphate 3-phosphatidyltransferase (PGS1, P25578); Phosphatidate cytidylyltransferase, mitochondrial (TAM41, P53230); Phosphatidylglycerophosphatase GEP4, mitochondrial (GEP4, P38812); Protein UPS1, mitochondrial (UPS1, Q05776); Mitochondrial distribution and morphology protein 34 (MDM34, P53083); Phosphatidate cytidylyltransferase (CDS1, P38221); Mitochondrial distribution and morphology protein 35 (MDM35, O60200); Maintenance of mitochondrial morphology protein 1 (MMM1, P41800); Mitochondrial distribution and morphology protein 10 (MDM10, P18409); Mitochondrial distribution and morphology protein 12 (MDM12, Q92328); Cardiolipin synthase (CMP-forming) (CRD1, Q07560); lipase Cldp1 (CENPK1137D_3078, N1P9W4); transacylase Taz1p (CENPK1137D_1833, N1NWI7)

Metabolites:
(2E)-Hexadecenoyl-CoA; 1-MLCL(0:0/16:0/16:0/16:0); 1-palmitoylglycerol 3-phosphate; 2-MLCL(16:0/16:0/16:0/0:0); CDP-DG(12:0/14:1(11Z)); CDP-DG(16:1(9Z)/30:0); CL(12:0/14:1(11Z)/16:1(9Z)/30:0); Coenzyme A; Cytidine monophosphate; Cytidine triphosphate; Glycerol 3-phosphate; Glycerone phosphate; Hydrogen Ion; NADP; NADPH; PA(12:0/14:1(11Z)); PG(16:0/16:0); PGP(16:0/16:0); Palmityl-CoA; Phosphate; Pyrophosphate; Water

Reactions and transport:
1. Hydrogen Ion + Glycerone phosphate + NADPH => NADP + Glycerol 3-phosphate
2. (2E)-Hexadecenoyl-CoA + Glycerol 3-phosphate => Coenzyme A + 1-palmitoylglycerol 3-phosphate; catalyst: Glycerol-3-phosphate O-acyltransferase (GPT2, SCT1)
3. Palmityl-CoA + 1-palmitoylglycerol 3-phosphate => Coenzyme A + PA(12:0/14:1(11Z)); catalyst: oleoyl-CoA: lysophosphatidate acyltransferase (LOA1, ALE1, TGL4, SLC1, TGL5)
4. Transport: PA(12:0/14:1(11Z)) [Endoplasmic Reticulum] => PA(12:0/14:1(11Z)) [Mitochondrial Outer Membrane]; transporter: ERMES COMPLEX (MMM1, MDM12, MDM10, MDM34)
5. Transport: PA(12:0/14:1(11Z)) [Mitochondrial Outer Membrane] => PA(12:0/14:1(11Z)) [Inner Membrane]; transporter: Ups1/Mdm35p heterodimer (UPS1, MDM35)
6. PA(12:0/14:1(11Z)) + Cytidine triphosphate + Hydrogen Ion => CDP-DG(12:0/14:1(11Z)) + Pyrophosphate; catalyst: Phosphatidate cytidylyltransferase (CDS1, TAM41); EC 2.7.7.41
7. CDP-DG(12:0/14:1(11Z)) + Glycerol 3-phosphate => Cytidine monophosphate + PGP(16:0/16:0) + Hydrogen Ion; catalyst: CDP-diacylglycerol--glycerol-3-phosphate 3-phosphatidyltransferase (PGS1); EC 2.7.8.5
8. Water + PGP(16:0/16:0) => PG(16:0/16:0) + Phosphate; catalyst: Phosphatidylglycerophosphatase GEP4, mitochondrial (GEP4); EC 3.1.3.27
9. PG(16:0/16:0) + CDP-DG(16:1(9Z)/30:0) => Cytidine monophosphate + Hydrogen Ion + CL(12:0/14:1(11Z)/16:1(9Z)/30:0); catalyst: Cardiolipin synthase (CMP-forming) (CRD1); EC 2.7.8.41
10. CL(12:0/14:1(11Z)/16:1(9Z)/30:0) => CL(12:0/14:1(11Z)/16:1(9Z)/30:0) (the change is not specified)
11. CL(12:0/14:1(11Z)/16:1(9Z)/30:0) => 1-MLCL(0:0/16:0/16:0/16:0); catalyst: lipase Cldp1 (CENPK1137D_3078)
12. 1-MLCL(0:0/16:0/16:0/16:0) => 2-MLCL(16:0/16:0/16:0/0:0)
13. 2-MLCL(16:0/16:0/16:0/0:0) => 2-MLCL(16:0/16:0/16:0/0:0) (the change is not specified)
14. 2-MLCL(16:0/16:0/16:0/0:0) => CL(12:0/14:1(11Z)/16:1(9Z)/30:0); catalyst: transacylase Taz1p (CENPK1137D_1833)

References:
PMID 8196651, PMID 7961476, PMID 15210723, PMID 7476212, PMID 8789261, PMID 9169874, PMID 11544256, PMID 8196765, PMID 24374639, PMID 7608137, PMID 1332308, PMID 8972579, PMID 8203164